Phenylalanine, tyrosine and tryptophan biosynthesis in Geitlerinema sp. PCC 7407
Subsystem of Path2Models BMID000000142112, a genome-scale metabolic model of Geitlerinema sp. PCC 7407. It holds 29 reactions and 20 genes.
The model assigns no subsystems; reactions are grouped by the KEGG pathway of their KEGG reaction, so a group may be only a fragment of its pathway. Arrows are two-way because the pipeline did not curate directions.

1. L-serine hydro-lyase [adding 1-C-(indol-3-yl)glycerol 3-phosphate; L-tryptophan and glyceraldehyde-3-phosphate-forming] (MNXR5139_i), EC 4.2.1.20
   H2O + D-glyceraldehyde 3-phosphate + L-tryptophan zwitterion <=> L-serine + (1S,2R)-1-C-(indol-3-yl)glycerol 3-phosphate(2-)  (intracellular)
   Genes: GEI7407_0597 or GEI7407_0991

2. (1S,2R)-1-C-(indol-3-yl)glycerol 3-phosphate D-glyceraldehyde-3-phosphate-lyase (MNXR5141_i), EC 4.1.2.8, 4.2.1.20
   indole + D-glyceraldehyde 3-phosphate <=> (1S,2R)-1-C-(indol-3-yl)glycerol 3-phosphate(2-)  (intracellular)
   Genes: GEI7407_0597

3. 1-(2-Carboxyphenylamino)-1-deoxy-D-ribulose-5-phosphate carboxy-lyase(cyclizing) (MNXR3091_i), EC 4.1.1.48
   H(+) + 1-(2-carboxylatophenylamino)-1-deoxy-D-ribulose 5-phosphate(3-) <=> CO(2) + H2O + (1S,2R)-1-C-(indol-3-yl)glycerol 3-phosphate(2-)  (intracellular)
   Genes: GEI7407_1249

4. prephenate hydro-lyase (decarboxylating; phenylpyruvate-forming) (MNXR4404_i), EC 1.3.1.12, 4.2.1.51, 4.2.1.91
   H(+) + prephenate <=> CO(2) + H2O + keto-phenylpyruvate  (intracellular)
   Genes: GEI7407_2837

5. L-arogenate hydro-lyase (decarboxylating; L-phenylalanine-forming) (MNXR8552_i), EC 4.2.1.51, 4.2.1.91
   H(+) + L-arogenate(1-) <=> CO(2) + H2O + L-phenylalanine  (intracellular)
   Genes: GEI7407_2837

6. L-arogenate:NADP+ oxidoreductase (MNXR8606_i), EC 1.3.1.43, 1.3.1.78, 1.3.1.79
   CO(2) + NADPH + L-tyrosine zwitterion <=> NADP(+) + L-arogenate(1-)  (intracellular)
   Genes: GEI7407_0094

7. L-arogenate:NAD+ oxidoreductase (MNXR7251_i), EC 1.3.1.43, 1.3.1.79
   NADH(2-) + CO(2) + L-tyrosine zwitterion <=> L-arogenate(1-) + NAD(+)  (intracellular)
   Genes: GEI7407_0094

8. L-phenylalanine:NAD+ oxidoreductase (deaminating) (MNXR7121_i), EC 1.4.1.20, 1.4.1.9
   H2O + NAD(+) + L-phenylalanine <=> H(+) + NADH(2-) + NH4(+) + keto-phenylpyruvate  (intracellular)
   Genes: GEI7407_0424 or GEI7407_3704

9. shikimate:NAD+ 3-oxidoreductase (MNXR56274_i), EC 1.1.1.-, 1.1.1.25, 1.1.1.282
   H(+) + NADH(2-) + 3-Dehydroshikimate <=> shikimate + NAD(+)  (intracellular)
   Genes: GEI7407_3175

10. ATP:shikimate 3-phosphotransferase (MNXR4842_i), EC 2.7.1.71
   H(+) + 3-phosphoshikimate + ADP <=> ATP + shikimate  (intracellular)
   Genes: GEI7407_3268

11. Shikimate:NADP+ 3-oxidoreductase (MNXR55917_i), EC 1.1.1.25, 1.1.1.282
   H(+) + NADPH + 3-Dehydroshikimate <=> NADP(+) + shikimate  (intracellular)
   Genes: GEI7407_3175

12. Shikimate:pyrroloquinoline-quinone 3-oxidoreductase (MNXR59365_i), EC 1.1.5.8, 1.1.99.25
   3-Dehydroshikimate + pyrroloquinoline quinol(3-) <=> pyrroloquinoline quinone + shikimate  (intracellular)
   Genes: GEI7407_3175

13. chorismate pyruvate-lyase (amino-accepting; anthranilate-forming) (MNXR729_i), EC 4.1.3.27
   H(+) + anthranilate + H2O + pyruvate <=> NH4(+) + chorismate(2-)  (intracellular)
   Genes: GEI7407_1687 or GEI7407_3661

14. 5-O-(1-Carboxyvinyl)-3-phosphoshikimate phosphate-lyase (chorismate-forming) (MNXR1160_i), EC 4.2.3.5
   chorismate(2-) + phosphate <=> 5-O-(1-carboxylatovinyl)-3-phosphonatoshikimate  (intracellular)
   Genes: GEI7407_1061

15. Phosphoenolpyruvate:3-phosphoshikimate 5-O-(1-carboxyvinyl)-transferase (MNXR4464_i), EC 2.5.1.19
   3-phosphoshikimate + phosphoenolpyruvate <=> 5-O-(1-carboxylatovinyl)-3-phosphonatoshikimate + phosphate  (intracellular)
   Genes: GEI7407_2754

16. Chorismate pyruvate-lyase (amino-accepting) (MNXR32743_i), EC 4.1.3.27
   H(+) + anthranilate + pyruvate + L-glutamate <=> chorismate(2-) + L-glutamine zwitterion  (intracellular)
   Genes: GEI7407_1687 or GEI7407_3661

17. Chorismate pyruvatemutase (MNXR1159_i), EC 5.4.99.5
   chorismate(2-) <=> prephenate  (intracellular)
   Genes: GEI7407_1099

18. L-Phenylalanine:oxygen oxidoreductase (deaminating) (MNXR10200_i), EC 1.4.3.2
   H2O + dioxygen + L-phenylalanine <=> NH4(+) + keto-phenylpyruvate + hydrogen peroxide  (intracellular)
   Genes: GEI7407_0424 or GEI7407_3704

19. L-Tyrosine:oxygen oxidoreductase (deaminating) (MNXR14134_i), EC 1.4.3.2
   H(+) + H2O + dioxygen + L-tyrosine zwitterion <=> H(+) + NH4(+) + 3-(4-hydroxyphenyl)pyruvate + hydrogen peroxide  (intracellular)
   Genes: GEI7407_0424 or GEI7407_3704

20. L-tyrosine:2-oxoglutarate aminotransferase (MNXR32524_i), EC 2.6.1.1, 2.6.1.5, 2.6.1.57, 2.6.1.9
   2-oxoglutarate + L-tyrosine zwitterion <=> 3-(4-hydroxyphenyl)pyruvate + L-glutamate  (intracellular)
   Genes: GEI7407_3704 or GEI7407_0424

21. L-tyrosine:pyruvate aminotransferase (MNXR18726_i), EC 2.6.1.58
   pyruvate + L-tyrosine zwitterion <=> 3-(4-hydroxyphenyl)pyruvate + L-alanine zwitterion  (intracellular)
   Genes: GEI7407_0424 or GEI7407_3704

22. L-phenylalanine:pyruvate aminotransferase (MNXR8072_i), EC 2.6.1.58
   pyruvate + L-phenylalanine <=> keto-phenylpyruvate + L-alanine zwitterion  (intracellular)
   Genes: GEI7407_0424 or GEI7407_3704

23. L-Phenylalanine:2-oxoglutarate aminotransferase (MNXR32168_i), EC 2.6.1.1, 2.6.1.24, 2.6.1.42, 2.6.1.5, 2.6.1.57, 2.6.1.58, 2.6.1.60, 2.6.1.7, 2.6.1.9
   2-oxoglutarate + L-phenylalanine <=> keto-phenylpyruvate + L-glutamate  (intracellular)
   Genes: GEI7407_0424 or GEI7407_3704

24. L-serine hydro-lyase (adding indole; L-tryptophan-forming) (MNXR5140_i), EC 4.2.1.122, 4.2.1.20
   H2O + L-tryptophan zwitterion <=> indole + L-serine  (intracellular)
   Genes: GEI7407_0991 or GEI7407_0597

25. Phosphoenolpyruvate:D-erythrose-4-phosphate C-(1-carboxyvinyl)transferase (phosphate hydrolysing, 2-carboxy-2-oxoethyl-forming) (MNXR1486_i), EC 2.5.1.54, 4.1.2.15
   H2O + D-erythrose 4-phosphate(2-) + phosphoenolpyruvate <=> 7-phospho-2-dehydro-3-deoxy-D-arabino-heptonate + phosphate  (intracellular)
   Genes: GEI7407_1263 or GEI7407_1621

26. 2-Dehydro-3-deoxy-D-arabino-heptonate 7-phosphate phosphate-lyase (cyclyzing) (MNXR1594_i), EC 4.2.3.4, 4.6.1.3
   (-)-3-dehydroquinate + phosphate <=> 7-phospho-2-dehydro-3-deoxy-D-arabino-heptonate  (intracellular)
   Genes: GEI7407_2101

27. N-(5-Phospho-D-ribosyl)anthranilate:pyrophosphate phosphoribosyl-transferase (MNXR55047_i), EC 2.4.2.18
   anthranilate + 5-phosphoribosyl diphosphate <=> diphosphate(3-) + N-(5-phosphonato-beta-D-ribosyl)anthranilate  (intracellular)
   Genes: GEI7407_3787

28. N-(5-Phospho-beta-D-ribosyl)anthranilate ketol-isomerase (MNXR4422_i), EC 5.3.1.24
   N-(5-phosphonato-beta-D-ribosyl)anthranilate <=> 1-(2-carboxylatophenylamino)-1-deoxy-D-ribulose 5-phosphate(3-)  (intracellular)
   Genes: GEI7407_1569

29. 3-Dehydroquinate hydro-lyase (MNXR55233_i), EC 4.2.1.10
   H2O + 3-Dehydroshikimate <=> (-)-3-dehydroquinate  (intracellular)
   Genes: GEI7407_0010